mitochondrial NADPH production (yeast) in Phenylobacterium zucineum
Subsystem of Phenylobacterium-zucineum (paromita98/RECONSTRUCTION-OF-GENOME-SCALE-METABOLIC-MODEL), a genome-scale metabolic model of Phenylobacterium zucineum. It holds 33 reactions and 17 genes.

- ATP + NAD -> H+ + ADP + NADP in the cytosol. ATP:NAD+ 2'-phosphotransferase (EC 2.7.1.23), encoded by NC_011144_1_1354733_1354038. KEGG R00104; MetaNetX MNXR101882.
- ATP + NADH -> H+ + ADP + NADPH in the cytosol. ATP:NADH 2'-phosphotransferase (EC 2.7.1.86, 2.7.1.96), encoded by NC_011143_1_311673_312530. KEGG R00105; MetaNetX MNXR106390.
- H2O + NADP + 2,5-Dioxopentanoate <-> 2 H+ + 2-Oxoglutarate + NADPH in the cytosol. 2,5-dioxopentanoate:NADP+ 5-oxidoreductase (EC 1.2.1.3, 1.1.1.70), encoded by NC_011144_1_1133377_1131989 or NC_011144_1_1842043_1843404 or NC_011144_1_2233759_2232326 or NC_011144_1_2827533_2826115 or NC_011144_1_3263137_3261725. KEGG R00264; MetaNetX MNXR106443.
- H2O + NAD + Acetaldehyde -> 2 H+ + NADH + Acetate in the cytosol. Acetaldehyde:NAD+ oxidoreductase (EC 1.2.1.3, 1.1.1.70), encoded by NC_011144_1_1133377_1131989 or NC_011144_1_1842034_1843413 or NC_011144_1_2233684_2232263 or NC_011144_1_2827533_2826115 or NC_011144_1_3263137_3261725. KEGG R00710; MetaNetX MNXR95749.
- H2O + NADP + Acetaldehyde -> 2 H+ + NADPH + Acetate in the cytosol. Acetaldehyde:NADP+ oxidoreductase (EC 1.2.1.5), encoded by NC_011144_1_1842034_1843413 or NC_011144_1_2233684_2232263 or NC_011144_1_2827572_2826115 or NC_011144_1_3263137_3261725. KEGG R00711; MetaNetX MNXR95750.
- 2 H+ + NADH + beta-Alanine <-> H2O + NAD + 3-Aminopropanal in the cytosol. 3-aminopropanal:NAD+ oxidoreductase (EC 1.2.1.3, 1.1.1.70), encoded by NC_011144_1_1133377_1131989 or NC_011144_1_1842034_1843413 or NC_011144_1_2233684_2232263 or NC_011144_1_2827533_2826115 or NC_011144_1_3263137_3261725. KEGG R00904; MetaNetX MNXR95748.
- H2O + NAD + D-Glyceraldehyde -> 2 H+ + NADH + Glycerate in the cytosol. D-Glyceraldehyde:NAD+ oxidoreductase (EC 1.2.1.3, 1.1.1.70), encoded by NC_011144_1_1133377_1131989 or NC_011144_1_1842043_1843404 or NC_011144_1_2233759_2232326 or NC_011144_1_2827533_2826115 or NC_011144_1_3263137_3261725. KEGG R01752; MetaNetX MNXR100310.
- H2O + NADP + 4-Aminobutanal -> 2 H+ + NADPH + GABA in the cytosol. 4-Aminobutyraldehyde:NAD+ oxidoreductase (EC 1.2.1.3, 1.1.1.70), encoded by NC_011144_1_1133377_1131989 or NC_011144_1_1842043_1843404 or NC_011144_1_2233759_2232326 or NC_011144_1_2827533_2826115 or NC_011144_1_3263137_3261725. KEGG R01986; MetaNetX MNXR94991.
- H2O + NAD + 4-Aminobutanal -> 2 H+ + NADH + GABA in the cytosol. 4-aminobutanal:NAD+ 1-oxidoreductase (EC 1.2.1.3, 1.1.1.70), encoded by NC_011144_1_1133377_1131989 or NC_011144_1_1842043_1843404 or NC_011144_1_2233759_2232326 or NC_011144_1_2827533_2826115 or NC_011144_1_3263137_3261725. KEGG R02549; MetaNetX MNXR95191.
- H2O + NAD + Indoleacetaldehyde <-> 2 H+ + NADH + Indoleacetate in the cytosol. Indole-3-acetaldehyde:NAD+ oxidoreductase (EC 1.2.1.3, 1.1.1.70), encoded by NC_011144_1_1133377_1131989 or NC_011144_1_1842043_1843404 or NC_011144_1_2233759_2232326 or NC_011144_1_2827533_2826115 or NC_011144_1_3263137_3261725. KEGG R02678; MetaNetX MNXR95744.
- H2O + NAD + 2-Propyn-1-al <-> 2 H+ + NADH + Propynoate in the cytosol. 2-Propyn-1-al:NAD+ oxidoreductase (EC 1.2.1.3, 1.1.1.70), encoded by NC_011144_1_1133377_1131989 or NC_011144_1_1842043_1843404 or NC_011144_1_2233759_2232326 or NC_011144_1_2827533_2826115 or NC_011144_1_3263137_3261725. KEGG R02940; MetaNetX MNXR107839.
- 2 H2O + NAD + Glucurone -> 3 H+ + NADH + D-Glucarate in the cytosol. D-Glucuronolactone:NAD+ oxidoreductase (EC 1.2.1.3, 1.1.1.70), encoded by NC_011144_1_1133377_1131989 or NC_011144_1_1842043_1843404 or NC_011144_1_2233759_2232326 or NC_011144_1_2827533_2826115 or NC_011144_1_3263137_3261725. KEGG R02957; MetaNetX MNXR95753.
- H2O + NAD + 4-Trimethylammoniobutanal <-> 2 H+ + NADH + gamma-butyrobetaine in the cytosol. 4-Trimethylammoniobutanal:NAD+ 1-oxidoreductase (EC 1.2.1.3, 1.1.1.70), encoded by NC_011144_1_1133377_1131989 or NC_011144_1_1842043_1843404 or NC_011144_1_2233759_2232326 or NC_011144_1_2827533_2826115 or NC_011144_1_3263137_3261725. KEGG R03283; MetaNetX MNXR108074.
- H2O + NAD + Protocatechuatealdehyde <-> 2 H+ + NADH + Homoprotocatechuate in the cytosol. 3,4-Dihydroxyphenylacetaldehyde:NAD+ oxidoreductase (EC 1.2.1.3, 1.1.1.70), encoded by NC_011144_1_1133377_1131989 or NC_011144_1_1842034_1843413 or NC_011144_1_2233684_2232263 or NC_011144_1_2827533_2826115 or NC_011144_1_3263137_3261725. KEGG R03300; MetaNetX MNXR94831.
- H2O + NAD + 3-Oxo-2-methylpropanoate <-> 2 H+ + NADH + Methylmalonate in the cytosol. (S)-Methylmalonate semialdehyde:NAD+ oxidoreductase (EC 1.2.1.3, 1.1.1.70), encoded by NC_011144_1_1133377_1131989 or NC_011144_1_1842043_1843404 or NC_011144_1_2233759_2232326 or NC_011144_1_2827533_2826115 or NC_011144_1_3263137_3261725.
- H2O + NAD + Imidazole acetaldehyde <-> 2 H+ + NADH + 4-Imidazoleacetate in the cytosol. Imidazole acetaldehyde:NAD+ oxidoreductase (EC 1.2.1.3, 1.1.1.70), encoded by NC_011144_1_1133377_1131989 or NC_011144_1_1842043_1843404 or NC_011144_1_2233759_2232326 or NC_011144_1_2827533_2826115 or NC_011144_1_3263137_3261725. KEGG R04065; MetaNetX MNXR95745.
- H2O + NAD + 3alpha,7alpha-Dihydroxy-5beta-cholestan-26-al <-> 2 H+ + NADH + 3alpha,7alpha-Dihydroxy-5beta-cholestanate in the cytosol. 3alpha,7alpha-Dihydroxy-5beta-cholestan-26-al:NAD+ oxidoreductase (EC 1.2.1.3, 1.1.1.70), encoded by NC_011144_1_1133377_1131989 or NC_011144_1_1842043_1843404 or NC_011144_1_2233759_2232326 or NC_011144_1_2827533_2826115 or NC_011144_1_3263137_3261725. KEGG R04506; MetaNetX MNXR108934.
- H2O + NAD + 3,4-Dihydroxymandelaldehyde <-> 2 H+ + NADH + Dihydroxymandelic acid in the cytosol. 3,4-Dihydroxymandelaldehyde:NAD+ oxidoreductase (EC 1.2.1.3, 1.1.1.70), encoded by NC_011144_1_1133377_1131989 or NC_011144_1_1842034_1843413 or NC_011144_1_2233684_2232263 or NC_011144_1_2827533_2826115 or NC_011144_1_3263137_3261725. KEGG R04882; MetaNetX MNXR109188.
- H2O + NAD + 3-Methoxy-4-hydroxyphenylglycolaldehyde <-> 2 H+ + NADH + Vanillylmandelic acid in the cytosol. 3-Methoxy-4-hydroxyphenylglycolaldehyde:NAD+ oxidoreductase (EC 1.2.1.3, 1.1.1.70), encoded by NC_011144_1_1133377_1131989 or NC_011144_1_1842034_1843413 or NC_011144_1_2233684_2232263 or NC_011144_1_2827533_2826115 or NC_011144_1_3263137_3261725. KEGG R04891; MetaNetX MNXR109196.
- H2O + NAD + 5-Hydroxyindoleacetaldehyde <-> 2 H+ + NADH + 5-Hydroxyindoleacetate in the cytosol. 5-Hydroxyindoleacetaldehyde:NAD+ oxidoreductase (EC 1.2.1.3, 1.1.1.70), encoded by NC_011144_1_1133377_1131989 or NC_011144_1_1842043_1843404 or NC_011144_1_2233759_2232326 or NC_011144_1_2827533_2826115 or NC_011144_1_3263137_3261725. KEGG R04903; MetaNetX MNXR109205.
- H2O + NAD + N4-Acetylaminobutanal <-> 2 H+ + NADH + 4-Acetamidobutanoate in the cytosol. N4-Acetylaminobutanal:NAD+ oxidoreductase (EC 1.2.1.3, 1.1.1.70), encoded by NC_011144_1_1133377_1131989 or NC_011144_1_1842043_1843404 or NC_011144_1_2233759_2232326 or NC_011144_1_2827533_2826115 or NC_011144_1_3263137_3261725. KEGG R05050; MetaNetX MNXR101805.
- H2O + NADP + 6-Oxohexanoate <-> 2 H+ + NADPH + Adipate in the cytosol. 6-Oxohexanoate:NADP oxidoreductase (EC 1.2.1.63), encoded by NC_011144_1_1842046_1843410 or NC_011144_1_2827533_2826115 or NC_011144_1_3263137_3261725. KEGG R05099; MetaNetX MNXR109317.
- H2O + NAD + 2-Chloroethanal <-> 2 H+ + NADH + Chloroacetic acid in the cytosol. Chloroacetaldehyde:NAD+ oxidoreductase (EC 1.2.1.3, 1.1.1.70), encoded by NC_011144_1_1133377_1131989 or NC_011144_1_1842043_1843404 or NC_011144_1_2233759_2232326 or NC_011144_1_2827533_2826115 or NC_011144_1_3263137_3261725. KEGG R05286; MetaNetX MNXR109457.
- H2O + NAD + Perillaldehyde <-> 2 H+ + NADH + Perillic acid in the cytosol. Aldehyde:NAD+ oxidoreductase (EC 1.2.1.3, 1.1.1.70), encoded by NC_011144_1_1133377_1131989 or NC_011144_1_1842043_1843404 or NC_011144_1_2233759_2232326 or NC_011144_1_2827533_2826115 or NC_011144_1_3263137_3261725. KEGG R06366; MetaNetX MNXR110183.
- H+ + NADH + Q -> NAD + QH2 in the cytosol. NADH:ubiquinone oxidoreductase (EC 7.1.1.2, 1.6.5.3), encoded by (NC_011144_1_2007432_2006074 and NC_011144_1_2012532_2011480 and NC_011144_1_2015892_2014654) or NC_011144_1_2891054_2890089 or NC_011144_1_3121234_3122793 or NC_011144_1_821078_822043.
- H2O + NAD + octanal <-> 2 H+ + NADH + octanoate in the cytosol. 1-octanal dehydrogenase (NAD+) (EC 1.2.1.3, 1.1.1.70), encoded by NC_011144_1_1133377_1131989 or NC_011144_1_1842043_1843404 or NC_011144_1_2233759_2232326 or NC_011144_1_2827533_2826115 or NC_011144_1_3263137_3261725. MetaNetX MNXR95760.
- H2O + NAD + 1-Octanal <-> 2 H+ + NADH + octanoate in the cytosol. fatty aldehyde dehydrogenase (EC 1.2.1.3, 1.1.1.70), encoded by NC_011144_1_1133377_1131989 or NC_011144_1_1842043_1843404 or NC_011144_1_2233759_2232326 or NC_011144_1_2827533_2826115 or NC_011144_1_3263137_3261725.
- NAD + GTP -> H+ + NADP + GDP in the cytosol. NAD kinase (GTP) (EC 2.7.1.23), encoded by NC_011144_1_1354733_1354038.
- NAD + dATP -> H+ + NADP + dADP in the cytosol. NAD kinase (dATP) (EC 2.7.1.23), encoded by NC_011144_1_1354733_1354038.
- NAD + dGTP -> H+ + NADP + dGDP in the cytosol. NAD kinase (dGTP) (EC 2.7.1.23), encoded by NC_011144_1_1354733_1354038.
- NAD + dCTP -> H+ + NADP + dCDP in the cytosol. NAD kinase (dCTP) (EC 2.7.1.23), encoded by NC_011144_1_1354733_1354038.
- NAD + TTP -> H+ + NADP + dTDP in the cytosol. NAD kinase (dTTP) (EC 2.7.1.23), encoded by NC_011144_1_1354733_1354038.
- H2O + NAD + 3-Butyn-1-al <-> 2 H+ + NADH + 3-Butynoate in the cytosol. 3-Butyn-1-al:NAD+ oxidoreductase (EC 1.2.1.3, 1.1.1.70), encoded by NC_011144_1_1133377_1131989 or NC_011144_1_1842043_1843404 or NC_011144_1_2233759_2232326 or NC_011144_1_2827533_2826115 or NC_011144_1_3263137_3261725.

Genes: NC_011144_1_1354733_1354038, NC_011143_1_311673_312530, NC_011144_1_1133377_1131989, NC_011144_1_1842043_1843404, NC_011144_1_2233759_2232326, NC_011144_1_2827533_2826115, NC_011144_1_3263137_3261725, NC_011144_1_1842034_1843413, NC_011144_1_2233684_2232263, NC_011144_1_2827572_2826115, NC_011144_1_1842046_1843410, NC_011144_1_2007432_2006074, NC_011144_1_2012532_2011480, NC_011144_1_2015892_2014654, NC_011144_1_2891054_2890089, NC_011144_1_3121234_3122793, NC_011144_1_821078_822043